# Biosynthesis of various plant secondary metabolites - Helicobacter pylori Rif2
KEGG pathway hei00999
Organism: Helicobacter pylori Rif2 (Prokaryotes > Bacteria > Campylobacterota > Helicobacter)
Derived from the reference map by orthology, which does not show that the pathway is active here.
Only part of this genome's gene assignments is listed here.
Class: Metabolism > Biosynthesis of other secondary metabolites

[Reactions]
- L-Methionine => S-Adenosyl-L-methionine. Orthophosphate + Diphosphate + S-Adenosyl-L-methionine <=> ATP + L-Methionine + H2O (R00177, EC 2.5.1.6). Catalysed by S-adenosylmethionine synthetase: C730_00980.
- 3-Dehydroshikimate => 3,5-Dehydroshikimate. 3-Dehydroshikimate + NADP+ <=> 3,5-Dehydroshikimate + NADPH + H+ (R12885, EC 1.1.1.25). Catalysed by shikimate dehydrogenase: aroE (C730_06465).
